Inorganic Ion Transport and Metabolism in Ferrimonas balearica DSM 9799
Subsystem of KBase model GCF_000148645.1, a genome-scale metabolic model of Ferrimonas balearica DSM 9799. It holds 7 reactions and 11 genes.
The model file names no subsystems; reactions are grouped by the subsystem or pathway that their identifiers have in BiGG, VMH, KEGG or MetaCyc, so a group may be only a fragment of its pathway.

1. Cadmium-translocating P-type ATPase (rxn05516_c0), EC 3.6.3.3, 3.6.3.46, 3.A.3.-.-
   H2O [cytosol] + ATP [cytosol] + Cd2+ [cytosol] => ADP [cytosol] + Phosphate [cytosol] + H+ [cytosol] + Cd2+ [extracellular space]
   Genes: FBAL_RS00900

2. iron (II) transport via ABC system (rxn05555_c0)
   H2O [cytosol] + ATP [cytosol] + Fe2+ [extracellular space] => ADP [cytosol] + Phosphate [cytosol] + H+ [cytosol] + Fe2+ [cytosol]
   Genes: feoB [FBAL_RS06960]

3. phosphate-transporting ATPase (rxn05145_c0), EC 3.6.3.27, 3.A.1.7.-, 7.3.2.1
   H2O [cytosol] + ATP [cytosol] + Phosphate [extracellular space] <=> ADP [cytosol] + 2 Phosphate [cytosol] + H+ [cytosol]
   Genes: pstC [FBAL_RS12155] and FBAL_RS14310 and pstB [FBAL_RS14300] and pstA [FBAL_RS12150] and pstB [FBAL_RS12145] and pstA [FBAL_RS14305] and FBAL_RS12160 and FBAL_RS14335

4. zinc transport via ABC system (rxn05150_c0), EC 3.A.1.15.-, 7.2.2.s
   H2O [cytosol] + ATP [cytosol] + Zn2+ [extracellular space] => ADP [cytosol] + Phosphate [cytosol] + Zn2+ [cytosol] + H+ [cytosol]
   Genes: FBAL_RS02575 and FBAL_RS02570

5. sulfate-transporting ATPase (rxn05153_c0), EC 3.6.3.25
   H2O [cytosol] + ATP [cytosol] + Sulfate [extracellular space] => ADP [cytosol] + Phosphate [cytosol] + Sulfate [cytosol] + H+ [cytosol]
   Genes: cysZ [FBAL_RS12360]

6. ATP phosphohydrolase (ferric-ion-transporting) (rxn05195_c0), EC 3.6.3.30, 7.2.2.e
   H2O [cytosol] + ATP [cytosol] + fe3 [extracellular space] => ADP [cytosol] + Phosphate [cytosol] + H+ [cytosol] + fe3 [cytosol]

7. Mercury (Hg+2) ABC transporter (rxn10343_c0)
   H2O [cytosol] + ATP [cytosol] + Hg2+ [cytosol] => ADP [cytosol] + Phosphate [cytosol] + H+ [cytosol] + Hg2+ [extracellular space]
   Genes: FBAL_RS00900